One subsystem of S98_minglc_871_04-11-2021 (andreas-wagner-uzh/community-assembly-2022), a genome-scale metabolic model of an organism or community that the file does not name: 7 reactions.
The model file names no subsystems; reactions are grouped by the subsystem or pathway that their identifiers have in BiGG, VMH, KEGG or MetaCyc, so a group may be only a fragment of its pathway.

reaction | equation | compartment | EC | gene rule | PMID
Formate:NADP+ oxidoreductase | NADPH + CO2 + H+ -> NADP + for | cytosol | - | - | -
rxn03644 | D-arabino-6-Phospho-hex-3-ulose <-> D-fructose-6-phosphate | cytosol | - | - | -
S-(hydroxymethyl)glutathione dehydrogenase | NAD + hmgth -> NADH + H+ + Sfglutth | cytosol | - | - | -
rxn07849 | H2O + Formylmethanofuran -> for + Methanofuran | cytosol | - | - | -
(2R)-O-phospho-3-sulfolactate sulfo-lyase | (2R)-Phosphosulfolactate <-> Phosphoenolpyruvate + Sulfite | cytosol | - | - | -
D-Xylulose-5-phosphate:formaldehyde glycolaldehydetransferase | Formaldehyde + D-Xylulose5-phosphate -> Glyceraldehyde3-phosphate + dha | cytosol | - | - | -
D-Fructose-1,6-bisphosphate D-glyceraldehyde-3-phosphate-lyase | Glycerone-phosphate + Glyceraldehyde3-phosphate -> D-fructose-1,6-bisphosphate | cytosol | - | - | -

Subsystem: Methane metabolism